One subsystem of AGORA 1.03 Helicobacter winghamensis ATCC BAA-430, a genome-scale metabolic model of Helicobacter winghamensis ATCC BAA-430: 5 reactions and 1 gene.

- 5-amino-1-(5-phospho-D-ribosyl)imidazole-4-carboxylate + proton → 5-amino-1-(5-phospho-D-ribosyl)imidazole + carbon dioxide in the cytosol. 5aizc decarboxylase, encoded by 556267.4.peg.338.
- 5-Hydroxy-2-oxo-4-ureido-2,5-dihydro-1H-imidazole-5-carboxylate + proton → (R)-Allantoin + carbon dioxide in the cytosol. R06605 (unclear reaction, KEGG), no gene assigned.
- 5-Hydroxy-2-oxo-4-ureido-2,5-dihydro-1H-imidazole-5-carboxylate + proton → Allantoin + carbon dioxide in the cytosol. 2-oxo-4-hydroxy-4-carboxy-5-ureidoimidazoline decarboxylase, no gene assigned.
- 5-Hydroxyisourate + Water ⇌ Allantoin + carbon dioxide in the cytosol. RE3352C, no gene assigned.
- Water + IMP → Inosine + hydrogenphosphate in the cytosol. 5-Nucleotidase (IMP) (EC 3.1.3.5, 3.1.3.99), no gene assigned.

Subsystem: Purine catabolism